blankName (saracardoso/Metabolic_Models): Phosphatidylinositol phosphate metabolism
Organism: Homo sapiens
8 reactions and 9 genes.

1. Phosphatidylinositol-3,4-Bisphosphate 4-Phosphatase, EC 3.1.3.66
   H2O + phosphatidylinositol-4,5-bisphosphate <=> 1-phosphatidyl-1D-myo-inositol-5-phosphate + Pi  (nucleus)
   Evidence: PMID 11756679, 7556092, 7567999, 9295334, 9356448
   MetaNetX MNXR102717

2. Phosphatidylinositol-3,4,5-Trisphosphate 3-Phosphatase, EC 3.1.3.67
   1-phosphatidyl-1D-myo-inositol-5-phosphate + H2O => PI pool + Pi  (nucleus)
   Evidence: PMID 7556092, 9367831
   MetaNetX MNXR103512 Closed in the default model.

3. Phospholipase D, EC 3.1.4.4
   H2O + PI pool => H+ + inositol + phosphatidate-LD-PI pool  (cytosol)
   Genes: PLD2
   Evidence: PMID 3135804
   MetaNetX MNXR103861 Closed in the default model.

4. Phospholipase D, EC 3.1.4.4
   H2O + PI pool => H+ + inositol + phosphatidate-LD-PI pool  (endoplasmic reticulum)
   Genes: PLD1
   Evidence: PMID 3135804
   MetaNetX MNXR103861

5. Phosphatidylinositol-3,4-Bisphosphate 4-Phosphatase, EC 3.1.3.66
   H2O + phosphatidylinositol-4,5-bisphosphate <=> Pi + 1-phosphatidyl-1D-myo-inositol-5-phosphate  (mitochondria)
   Genes: OXSM
   Evidence: PMID 11756679, 7556092, 7567999, 9295334, 9356448
   MetaNetX MNXR102717

6. 1-Phosphatidylinositol 4-Kinase, EC 2.7.1.67
   ATP + 1-phosphatidyl-1D-myo-inositol-5-phosphate => ADP + H+ + phosphatidylinositol-4,5-bisphosphate  (mitochondria)
   Genes: PI4KB or PI4KA
   Evidence: PMID 10358929, 11493657, 7961848, 9211928
   MetaNetX MNXR102819

7. 1-Phosphatidylinositol-4-Phosphate 5-Kinase, EC 2.7.1.68
   ATP + phosphatidylinositol-3,5-bisphosphate => ADP + H+ + phosphatidylinositol-3,4,5-trisphosphate  (endoplasmic reticulum)
   Genes: PIP4K2A or PIP4K2C or PIP4K2B
   Evidence: PMID 10231032, 10358929, 11493657, 9211928
   MetaNetX MNXR103589

8. Phosphatidylinositol-3,4,5-Trisphosphate 3-Phosphatase, EC 3.1.3.67
   H2O + phosphatidylinositol-3,4,5-trisphosphate <=> phosphatidylinositol-3,5-bisphosphate + Pi  (endoplasmic reticulum)
   Genes: TPTE2
   Evidence: PMID 7556092
   MetaNetX MNXR103860

Genes: OXSM, PIP4K2A, PIP4K2C, PIP4K2B, PI4KB, PI4KA, TPTE2, PLD2, PLD1